filtered-Reactions.tbl (DriesClose/Validation-PaRMMoSaHN): peptidoglycan recycling I
Organism: an organism or community that the file does not name
10 reactions and 7 genes.

1. D-Glucosamine 1-phosphate 1,6-phosphomutase (rxn01485_c0), EC 5.4.2.10
   D-Glucosamine1-phosphate <=> D-Glucosamine phosphate  (cytosol)
   Genes: HFBJIN_01245
   KEGG R02060; MetaNetX MNXR102526

2. N-Acetyl-D-galactosamine 6-phosphate amidohydrolase (rxn03504_c0), EC 3.5.1.25, 3.5.1.80
   H2O + N-Acetyl-D-galactosamine 6-phosphate <=> Acetate + D-Galactosamine 6-phosphate  (cytosol)
   Genes: HFBJIN_23200
   KEGG R05168; MetaNetX MNXR109369

3. Acetyl-CoA:D-glucosamine-1-phosphate N-acetyltransferase (rxn03638_c0), EC 2.3.1.157
   Acetyl-CoA + D-Glucosamine1-phosphate => H+ + CoA + N-Acetyl-D-glucosamine1-phosphate  (cytosol)
   Genes: HFBJIN_00455

4. UTP:N-acetyl-alpha-D-glucosamine-1-phosphate uridylyltransferase (rxn00293_c0), EC 2.7.7.23
   UTP + N-Acetyl-D-glucosamine1-phosphate <=> PPi + UDP-N-acetylglucosamine  (cytosol)
   Genes: HFBJIN_00455

5. Phosphoenolpyruvate:UDP-N-acetyl-D-glucosamine 1-carboxyvinyl-transferase (rxn00461_c0), EC 2.5.1.7
   Phosphoenolpyruvate + UDP-N-acetylglucosamine => Phosphate + UDP-N-acetylglucosamine enolpyruvate  (cytosol)
   Genes: HFBJIN_02390 or HFBJIN_26170
   KEGG R00660; MetaNetX MNXR105032

6. UDP-N-acetylmuramate:NADP+ oxidoreductase (rxn02284_c0), EC 1.3.1.98, 1.1.1.158
   H+ + NADH + UDP-N-acetylglucosamine enolpyruvate => NAD + UDP-MurNAc  (cytosol)
   Genes: HFBJIN_24705
   MetaNetX MNXR108012

7. UDP-N-acetylmuramate:NADP+ oxidoreductase (rxn02285_c0), EC 1.3.1.98, 1.1.1.158
   H+ + NADPH + UDP-N-acetylglucosamine enolpyruvate => NADP + UDP-MurNAc  (cytosol)
   Genes: HFBJIN_24705
   MetaNetX MNXR105041

8. N-acetylmuramate 6-phosphate hydro-lyase (N-acetyl-D-glucosamine 6-phosphate forming) (rxn08044_c0), EC 4.2.1.126
   H2O + MurNAc 6-phosphate => H+ + D-Lactate + N-Acetyl-D-glucosamine 6-phosphate  (cytosol)
   Genes: HFBJIN_09905
   KEGG R08555; MetaNetX MNXR95273

9. N-Acetyl-D-glucosamine-6-phosphate amidohydrolase (rxn01484_c0), EC 3.5.1.25, 3.5.1.80
   H2O + N-Acetyl-D-glucosamine 6-phosphate => Acetate + D-Glucosamine phosphate  (cytosol)
   Genes: HFBJIN_23200
   KEGG R02059; MetaNetX MNXR95528

10. N-acetylmuramate 6-phosphate hydro-lyase (N-acetyl-D-glucosamine 6-phosphate forming) (rxn15745_c0), EC 4.2.1.126
   H2O + 2-acetamido-3-O-[(1R)-1-carboxylatoethyl]-2-deoxy-6-O-phosphonato-beta-D-glucopyranose => D-Lactate + N-Acetyl-D-glucosamine 6-phosphate  (cytosol)
   Genes: HFBJIN_09905

Genes: HFBJIN_00455, HFBJIN_02390, HFBJIN_26170, HFBJIN_23200, HFBJIN_01245, HFBJIN_24705, HFBJIN_09905